# Selenocompound metabolism - Listeria ivanovii subsp. londoniensis WSLC 30151
KEGG pathway lio00450
Organism: Listeria ivanovii subsp. londoniensis WSLC 30151 (Prokaryotes > Bacteria > Bacilli > Listeria)
Derived from the reference map by orthology, which does not show that the pathway is active here.
Class: Metabolism > Metabolism of other amino acids

[Reactions]
- L-Selenocysteine => L-Alanine + Hydrogen selenide. L-Selenocysteine + Reduced acceptor <=> Hydrogen selenide + L-Alanine + Acceptor (R03599, EC 4.4.1.16). Catalysed by cysteine desulfurase / selenocysteine lyase: JL53_12930.
- L-Selenocysteine => L-Selenocystathionine. O-Phosphorylhomoserine + L-Selenocysteine <=> L-Selenocystathionine + Orthophosphate (R04944, EC 2.5.1.48). Catalysed by cystathionine gamma-synthase: JL53_09260.
- L-Selenocystathionine => Selenohomocysteine. L-Selenocystathionine + H2O <=> Selenohomocysteine + Ammonia + Pyruvate (R04941, EC 4.4.1.13). Catalysed by cysteine-S-conjugate beta-lyase: JL53_09255; cysteine-S-conjugate beta-lyase: JL53_12730.
- Selenohomocysteine => L-Selenomethionine. Selenohomocysteine + 5-Methyltetrahydropteroyltri-L-glutamate <=> L-Selenomethionine + Tetrahydropteroyltri-L-glutamate (R09365, EC 2.1.1.13, 2.1.1.14). Catalysed by 5-methyltetrahydropteroyltriglutamate--homocysteine methyltransferase: JL53_09265; methionine synthase / methylenetetrahydrofolate reductase (NADH): JL53_09250.
- L-Selenomethionine => Selenomethionyl-tRNA(Met). ATP + L-Selenomethionine + tRNA(Met) <=> AMP + Diphosphate + Selenomethionyl-tRNA(Met) (R04773, EC 6.1.1.10). Catalysed by methionyl-tRNA synthetase: JL53_01280.
- L-Selenocysteine => L-Selenocystathionine. O-Succinyl-L-homoserine + L-Selenocysteine <=> L-Selenocystathionine + Succinate (R04946, EC 2.5.1.48). Catalysed by cystathionine gamma-synthase: JL53_09260.
- Selenite => Hydrogen selenide. Hydrogen selenide + 3 NADP+ + 3 H2O <=> Selenite + 3 NADPH + 5 H+ (R03596, EC 1.8.1.9). Catalysed by thioredoxin reductase (NADPH): JL53_13280.
- Methylselenic acid => Methaneselenol. 2 NADPH + 2 H+ + Methylselenic acid <=> 2 NADP+ + 2 H2O + Methaneselenol (R09372, EC 1.8.1.9). Catalysed by thioredoxin reductase (NADPH): JL53_13280.
